One subsystem of 83332.12 (emmamglass/ProbioticsAndWomensHealth), a genome-scale metabolic model of Mycobacterium tuberculosis H37Rv: 20 reactions and 43 genes.
The model file names no subsystems; reactions are grouped by the subsystem or pathway that their identifiers have in BiGG, VMH, KEGG or MetaCyc, so a group may be only a fragment of its pathway.
The model names genes by KEGG entries, such as ccro:CMC5_037330. These are probably homologs, not this organism's own genes.

- H2O + Palmitoyl-CoA => CoA + H+ + Palmitate in the cytosol. Palmitoyl-Coa Deacylase (EC 3.1.2.2, 3.1.2.22), encoded by ccro:CMC5_037330.
- 3-Oxopalmitoyl-CoA + NADH + H+ <=> NAD + (S)-3-Hydroxyhexadecanoyl-CoA in the cytosol. 3-Hydroxyacyl-Coa Dehydrogenase (C16:0) (EC 1.1.1.211, 1.1.1.35), encoded by cbw:RR42_s3042 or mtu:Rv0860.
- (S)-3-Hydroxyhexadecanoyl-CoA <=> H2O + (2E)-Hexadecenoyl-CoA in the cytosol. Enoyl-Coa Hydratase (C16:0) (EC 4.2.1.17, 4.2.1.74), encoded by mtb:TBMG_00930 or mtu:Rv1935c or mtu:Rv0905 or mtu:Rv1142c or mtg:MRGA327_20825 or mtu:Rv0673 or mte:CCDC5079_3257 or mtu:Rv0222 or mtu:Rv0675 or mtu:Rv0632c or mtu:Rv2486 or mtu:Rv1141c or mtu:Rv1070c or mtu:Rv1071c or mtu:Rv0456c or mtu:Rv2831 or stri:C7M71_000520 or mtu:Rv0971c or mtu:Rv0860 or mtu:Rv2679 or mtu:Rv3550 or mtu:Rv3774 or mra:MRA_3414 or mte:CCDC5079_1368 or dex:HWD60_13890.
- 3-Oxodecanoyl-CoA + NADH + H+ <=> NAD + (S)-Hydroxydecanoyl-CoA in the cytosol. 3-Hydroxyacyl-Coa Dehydrogenase (C10:0) (EC 1.1.1.211, 1.1.1.35), encoded by cbw:RR42_s3042.
- (S)-Hydroxydecanoyl-CoA <=> H2O + (2E)-Decenoyl-CoA in the cytosol. Enoyl-Coa Hydratase (C10:0) (EC 4.2.1.17, 4.2.1.74), encoded by mtb:TBMG_00930 or mtu:Rv1935c or mtu:Rv0905 or mtu:Rv1142c or mtg:MRGA327_20825 or mtu:Rv0673 or mte:CCDC5079_3257 or mtu:Rv0222 or mtu:Rv0675 or mtu:Rv0632c or mtu:Rv2486 or mtu:Rv1141c or mtu:Rv1070c or mtu:Rv1071c or mtu:Rv0456c or mtu:Rv2831 or stri:C7M71_000520 or mtu:Rv0971c or mtu:Rv0860 or mtu:Rv2679 or mtu:Rv3550 or mtu:Rv3774 or mra:MRA_3414 or mte:CCDC5079_1368 or dex:HWD60_13890.
- 3-Oxododecanoyl-CoA + NADH + H+ <=> NAD + (S)-3-Hydroxydodecanoyl-CoA in the cytosol. 3-Hydroxyacyl-Coa Dehydrogenase (C12:0) (EC 1.1.1.211, 1.1.1.35), encoded by cbw:RR42_s3042 or mtu:Rv0860.
- (S)-3-Hydroxydodecanoyl-CoA <=> H2O + (2E)-Dodecenoyl-CoA in the cytosol. Enoyl-Coa Hydratase (C12:0) (EC 4.2.1.17, 4.2.1.74), encoded by mtb:TBMG_00930 or mtu:Rv1935c or mtu:Rv0905 or mtu:Rv1142c or mtg:MRGA327_20825 or mtu:Rv0673 or mte:CCDC5079_3257 or mtu:Rv0222 or mtu:Rv0675 or mtu:Rv0632c or mtu:Rv2486 or mtu:Rv1141c or mtu:Rv1070c or mtu:Rv1071c or mtu:Rv0456c or mtu:Rv2831 or stri:C7M71_000520 or mtu:Rv0971c or mtu:Rv0860 or mtu:Rv2679 or mtu:Rv3550 or mtu:Rv3774 or mra:MRA_3414 or mte:CCDC5079_1368 or dex:HWD60_13890.
- 3-Oxotetradecanoyl-CoA + NADH + H+ <=> NAD + (S)-3-Hydroxytetradecanoyl-CoA in the cytosol. 3-Hydroxyacyl-Coa Dehydrogenase (C14:0) (EC 1.1.1.211, 1.1.1.35), encoded by cbw:RR42_s3042 or mtu:Rv0860.
- (S)-3-Hydroxytetradecanoyl-CoA <=> H2O + (2E)-Tetradecenoyl-CoA in the cytosol. Enoyl-Coa Hydratase (C14:0) (EC 4.2.1.17, 4.2.1.74), encoded by mtb:TBMG_00930 or mtu:Rv1935c or mtu:Rv0905 or mtu:Rv1142c or mtg:MRGA327_20825 or mtu:Rv0673 or mte:CCDC5079_3257 or mtu:Rv0222 or mtu:Rv0675 or mtu:Rv0632c or mtu:Rv2486 or mtu:Rv1141c or mtu:Rv1070c or mtu:Rv1071c or mtu:Rv0456c or mtu:Rv2831 or stri:C7M71_000520 or mtu:Rv0971c or mtu:Rv0860 or mtu:Rv2679 or mtu:Rv3550 or mtu:Rv3774 or mra:MRA_3414 or mte:CCDC5079_1368 or dex:HWD60_13890.
- CoA + 3-Oxododecanoyl-CoA <=> Acetyl-CoA + Decanoyl-CoA in the cytosol. 3-ketoacyl-CoA thiolase (EC 2.3.1.16), encoded by mtu:Rv2790c or blut:EW640_07480.
- Butyryl-CoA + Acetyl-CoA <=> 3-Oxohexanoyl-CoA + CoA in the cytosol. Acetyl-Coa C-Acyltransferase, Putative / 3-Ketoacyl-Coa Thiolase, Putative (EC 2.3.1.16, 2.3.1.9), encoded by mtu:Rv0243 or reh:H16_A2148 or amyy:YIM_20775 or mtu:Rv2790c or mtu:Rv3546 or mte:CCDC5079_0992 or mtu:Rv1323 or mtu:Rv0914c or mte:CCDC5079_1724 or mtn:ERDMAN_0951 or mtu:Rv3556c or mtu:Rv3523 or blut:EW640_07480 or ntp:CRH09_19100 or barc:AOA65_0022 or sjp:SJA_C1-02090.
- NADH + H+ + 3-Oxohexanoyl-CoA <=> NAD + (S)-Hydroxyhexanoyl-CoA in the cytosol. 3-Hydroxyacyl-Coa Dehydrogenase (C6:0) (EC 1.1.1.211, 1.1.1.35), encoded by cbw:RR42_s3042 or mtu:Rv0860.
- (S)-Hydroxyhexanoyl-CoA <=> H2O + (2E)-Hexenoyl-CoA in the cytosol. Enoyl-Coa Hydratase (C6:0) (EC 4.2.1.-, 4.2.1.17, 4.2.1.74), encoded by mtb:TBMG_00930 or mtu:Rv1935c or mtu:Rv0905 or mtu:Rv1142c or mtg:MRGA327_20825 or mtu:Rv0673 or mte:CCDC5079_3257 or mtu:Rv0222 or mtu:Rv0675 or mtu:Rv0632c or mtu:Rv2486 or mtu:Rv1141c or mtu:Rv1070c or mtu:Rv1071c or mtu:Rv0456c or mtu:Rv2831 or stri:C7M71_000520 or mtu:Rv0971c or mtu:Rv0860 or mtu:Rv2679 or mtu:Rv3550 or mtu:Rv3774 or mra:MRA_3414 or mte:CCDC5079_1368 or dex:HWD60_13890.
- CoA + 3-Oxopalmitoyl-CoA <=> Acetyl-CoA + Myristoyl-CoA in the cytosol. 3-ketoacyl-CoA thiolase (EC 2.3.1.155, 2.3.1.16), encoded by mtu:Rv2790c or blut:EW640_07480.
- Acetyl-CoA + Hexanoyl-CoA <=> CoA + 3-Oxooctanoyl-CoA in the cytosol. Acetyl-Coa C-Acyltransferase, Putative / 3-Ketoacyl-Coa Thiolase, Putative (EC 2.3.1.16), encoded by mtu:Rv2790c or blut:EW640_07480.
- 3-Oxooctanoyl-CoA + NADH + H+ <=> NAD + (S)-Hydroxyoctanoyl-CoA in the cytosol. 3-Hydroxyacyl-Coa Dehydrogenase (C8:0) (EC 1.1.1.211, 1.1.1.35), encoded by cbw:RR42_s3042 or mtu:Rv0860.
- (S)-Hydroxyoctanoyl-CoA <=> H2O + (2E)-Octenoyl-CoA in the cytosol. Enoyl-Coa Hydratase (C8:0) (EC 4.2.1.17, 4.2.1.74), encoded by mtb:TBMG_00930 or mtu:Rv1935c or mtu:Rv0905 or mtu:Rv1142c or mtg:MRGA327_20825 or mtu:Rv0673 or mte:CCDC5079_3257 or mtu:Rv0222 or mtu:Rv0675 or mtu:Rv0632c or mtu:Rv2486 or mtu:Rv1141c or mtu:Rv1070c or mtu:Rv1071c or mtu:Rv0456c or mtu:Rv2831 or stri:C7M71_000520 or mtu:Rv0971c or mtu:Rv0860 or mtu:Rv2679 or mtu:Rv3550 or mtu:Rv3774 or mra:MRA_3414 or mte:CCDC5079_1368 or dex:HWD60_13890.
- CoA + 3-Oxotetradecanoyl-CoA <=> Acetyl-CoA + Lauroyl-CoA in the cytosol. 3-ketoacyl-CoA thiolase (EC 2.3.1.16), encoded by mtu:Rv2790c or blut:EW640_07480.
- CoA + 3-Oxodecanoyl-CoA <=> Acetyl-CoA + Octanoyl-CoA in the cytosol. 3-ketoacyl-CoA thiolase (EC 2.3.1.16), encoded by mtu:Rv2790c or blut:EW640_07480.
- (S)-3-Hydroxyacyl-CoA <=> H2O + trans-2-Enoyl-CoA in the cytosol. (3S)-3-Hydroxyacyl-CoA hydro-lyase (EC 4.2.1.-, 4.2.1.134, 4.2.1.17), encoded by dex:HWD60_13890.

Genes: mtu:Rv0243, reh:H16_A2148, amyy:YIM_20775, mtu:Rv2790c, mtu:Rv3546, mte:CCDC5079_0992, mtu:Rv1323, mtu:Rv0914c, mte:CCDC5079_1724, mtn:ERDMAN_0951, mtu:Rv3556c, mtu:Rv3523, blut:EW640_07480, ntp:CRH09_19100, barc:AOA65_0022, sjp:SJA_C1-02090, mtb:TBMG_00930, mtu:Rv1935c, mtu:Rv0905, mtu:Rv1142c, mtg:MRGA327_20825, mtu:Rv0673, mte:CCDC5079_3257, mtu:Rv0222, mtu:Rv0675, mtu:Rv0632c, mtu:Rv2486, mtu:Rv1141c, mtu:Rv1070c, mtu:Rv1071c, mtu:Rv0456c, mtu:Rv2831, stri:C7M71_000520, mtu:Rv0971c, mtu:Rv0860, mtu:Rv2679, mtu:Rv3550, mtu:Rv3774, mra:MRA_3414, mte:CCDC5079_1368, dex:HWD60_13890, ccro:CMC5_037330, cbw:RR42_s3042

Subsystem: Fatty acid elongation